Glycolysis and Gluconeogenesis in Methylobacillus flagellatus KT
Subsystem of Methylobacillus_flagellatus_KT_SEED_model (yw595/SEED), a genome-scale metabolic model of Methylobacillus flagellatus KT. It holds 6 reactions and 5 genes.

reaction | equation | compartment | EC | gene rule | PMID
2-Phospho-D-glycerate 2,3-phosphomutase | 2-Phospho-D-glycerate ⇌ 3-Phosphoglycerate | cytosol | 5.4.2.4 | peg.2211 | -
ATP:3-phospho-D-glycerate 1-phosphotransferase | ATP + H+ + 3-Phosphoglycerate ⇌ ADP + 1,3-Bisphospho-D-glycerate | cytosol | 2.7.2.3 | peg.2263 | -
D-Glyceraldehyde-3-phosphate:NAD+ oxidoreductase(phosphorylating) | NAD + Phosphate + Glyceraldehyde3-phosphate ⇌ NADH + 1,3-Bisphospho-D-glycerate | cytosol | 1.2.1.13 | peg.2264 | -
D-Glyceraldehyde-3-phosphate:NADP+ oxidoreductase(phosphorylating) | NADPH + 1,3-Bisphospho-D-glycerate → NADP + Phosphate + Glyceraldehyde3-phosphate | cytosol | 1.2.1.12 | peg.2264 | -
2-Phospho-D-glycerate hydro-lyase | 2-Phospho-D-glycerate ⇌ H2O + Phosphoenolpyruvate | cytosol | 4.2.1.11 | peg.1937 | -
D-Fructose-1,6-bisphosphate 1-phosphohydrolase | H2O + D-fructose-1,6-bisphosphate → Phosphate + H+ + D-fructose-6-phosphate | cytosol | 3.1.3.11 | peg.582 | -